Cardiolipin Biosynthesis CL(14:0/18:1(9Z)/16:0/18:4(6Z,9Z,12Z,15Z)) (SMP0275279, PW277075)

Organism: Mus musculus
Category: Metabolite Pathway / Metabolic
Propagated by homology from PW202574

Reactions among these elements
1. Dihydroxyacetone phosphate + NADH => Glycerol 3-phosphate + NAD; catalysed by Glycerol-3-phosphate dehydrogenase [NAD(+)], cytoplasmic (Gpd1)
2. CDP-DG(14:0/18:1(9Z)) + Glycerol 3-phosphate => PGP(14:0/18:1(9Z)) + Cytidine monophosphate; catalysed by CDP-diacylglycerol--glycerol-3-phosphate 3-phosphatidyltransferase, mitochondrial
3. Tetradecanoyl-CoA  + Glycerol 3-phosphate => Coenzyme A + LysoPA(14:0/0:0); catalysed by Glycerol-3-phosphate acyltransferase (Gpam), glycerol-3-phosphate acyltransferase
4. LysoPA(14:0/0:0) + Oleoyl-CoA => Coenzyme A + PA(14:0/18:1(9Z)); catalysed by 1-Acyl-sn-glycerol-3-phosphate acyltransferase epsilon

Proteins
Glycerol-3-phosphate dehydrogenase [NAD(+)], cytoplasmic (Gpd1, P13707); Glycerol-3-phosphate dehydrogenase [NAD(+)], cytoplasmic (Gpd1, Q5DTS5); 1-Acyl-sn-glycerol-3-phosphate acyltransferase epsilon (Agpat5, Q9D1E8); 1-acyl-sn-glycerol-3-phosphate acyltransferase epsilon (Agpat5, Q8CGN6); Phosphatidate cytidylyltransferase 2 (Cds2, Q99L43); Phosphatidate cytidylyltransferase 2 (Cds2, Q6NSU1); CDP-diacylglycerol--glycerol-3-phosphate 3-phosphatidyltransferase, mitochondrial (Pgs1, Q8BHF7); CDP-diacylglycerol--glycerol-3-phosphate 3-phosphatidyltransferase, mitochondrial (Pgs1, Q8R4R7); Phosphatidylglycerophosphatase and protein-tyrosine phosphatase 1 (Ptpmt1, Q66GT5); Phosphatidylglycerophosphatase and protein-tyrosine phosphatase 1 (Ptpmt1, Q9D622); Glycerol-3-phosphate acyltransferase; Cardiolipin synthase

Genes in the diagram
Gpam, Crls1

Metabolites
CDP-DG(14:0/18:1(9Z)); Coenzyme A; Cytidine monophosphate; Cytidine triphosphate; Dihydroxyacetone phosphate; Glycerol 3-phosphate; Hydrogen Ion; LysoPA(14:0/0:0); NAD; NADH; Oleoyl-CoA; PA(14:0/18:1(9Z)); PG(16:0/16:0); PGP(14:0/18:1(9Z)); Phosphate; Pyrophosphate; Tetradecanoyl-CoA ; Water

Summary
Cardiolipin (CL) is an important component of the inner mitochondrial membrane where it constitutes about 20% of the total lipid composition. It is essential for the optimal function of numerous enzymes that are involved in mitochondrial energy metabolism (Wikipedia). Cardiolipin biosynthesis occurs mainly in the mitochondria, but there also exists an alternative synthesis route for CDP-diacylglycerol that takes place in the endoplasmic reticulum. This second route may supplement this pathway. All membrane-localized enzymes are coloured dark green in the image. First, dihydroxyacetone phosphate (or glycerone phosphate) from glycolysis is used by the cytosolic enzyme glycerol-3-phosphate dehydrogenase [NAD(+)] to synthesize sn-glycerol 3-phosphate. Second, the mitochondrial outer membrane enzyme glycerol-3-phosphate acyltransferase esterifies an acyl-group to the sn-1 position of sn-glycerol 3-phosphate to form 1-acyl-sn-glycerol 3-phosphate (lysophosphatidic acid or LPA). Third, the enzyme 1-acyl-sn-glycerol-3-phosphate acyltransferase converts LPA into phosphatidic acid (PA or 1,2-diacyl-sn-glycerol 3-phosphate) by esterifying an acyl-group to the sn-2 position of the glycerol backbone. PA is then transferred to the inner mitochondrial membrane to continue cardiolipin synthesis. Fourth, magnesium-dependent phosphatidate cytidylyltransferase catalyzes the conversion of PA into CDP-diacylglycerol. Fifth, CDP-diacylglycerol--glycerol-3-phosphate 3-phosphatidyltransferase synthesizes phosphatidylglycerophosphate (PGP). Sixth, phosphatidylglycerophosphatase and protein-tyrosine phosphatase dephosphorylates PGP to form phosphatidylglycerol (PG). Last, cardiolipin synthase catalyzes the synthesis of cardiolipin by transferring a phosphatidyl group from a second CDP-diacylglycerol to PG. It requires a divalent metal cation cofactor.

References
PMID 3027100, PMID 3755721, PMID 3015943, PMID 1721057, PMID 16682971, PMID 16141072